One subsystem of C_difficile_630 (cumbof/muODE), a genome-scale metabolic model of an organism or community that the file does not name: 6 reactions and 5 genes.

- Adenylosuccinate <=> AMP + Fumarate in the cytosol. N6-(1,2-dicarboxyethyl)AMP AMP-lyase (fumarate-forming) (EC 4.3.2.2), encoded by NC_009089_1_1372. KEGG R01083; MetaNetX MNXR95493.
- SAICAR <=> H+ + Fumarate + AICAR in the cytosol. 1-(5'-Phosphoribosyl)-5-amino-4-(N-succinocarboxamide)-imidazole AMP-lyase (EC 4.3.2.2), encoded by NC_009089_1_1372. MetaNetX MNXR95494.
- 10-Formyltetrahydrofolate + AICAR <=> Tetrahydrofolate + FAICAR in the cytosol. 10-Formyltetrahydrofolate:5'-phosphoribosyl-5-amino-4-imidazolecarboxamide formyltransferase (EC 2.1.2.3), encoded by NC_009089_1_235. KEGG R04560; MetaNetX MNXR95639.
- H2O + IMP <=> FAICAR in the cytosol. IMP 1,2-hydrolase (decyclizing) (EC 3.5.4.10), encoded by NC_009089_1_235. KEGG R01127; MetaNetX MNXR100783.
- ATP + H2CO3 + AIR => Phosphate + H+ + ADP + 5'-Phosphoribosyl-4-carboxy-5-aminoimidazole in the cytosol. NCAIR synthetase and NCAIR mutase, encoded by NC_009089_1_207.
- ATP + L-Aspartate + 5'-Phosphoribosyl-4-carboxy-5-aminoimidazole => Phosphate + H+ + ADP + SAICAR in the cytosol. 1-(5-Phosphoribosyl)-5-amino-4-carboxyimidazole:L-aspartate ligase (ADP-forming) (EC 6.3.2.6), encoded by NC_009089_1_231 or NC_009089_1_502. MetaNetX MNXR103158.

Genes: NC_009089_1_1372, NC_009089_1_235, NC_009089_1_231, NC_009089_1_502, NC_009089_1_207

Subsystem: inosine-5'-phosphate biosynthesis I